Cardiolipin Biosynthesis CL(20:3(11Z,14Z,17Z)/18:1(9Z)/20:3(11Z,14Z,17Z)/18:4(6Z,9Z,12Z,15Z)) (SMP0321161)

Organism: Mus musculus
Category: Metabolite Pathway / Metabolic

Summary:
Cardiolipin (CL) is an important component of the inner mitochondrial membrane where it constitutes about 20% of the total lipid composition. It is essential for the optimal function of numerous enzymes that are involved in mitochondrial energy metabolism (Wikipedia). Cardiolipin biosynthesis occurs mainly in the mitochondria, but there also exists an alternative synthesis route for CDP-diacylglycerol that takes place in the endoplasmic reticulum. This second route may supplement this pathway. All membrane-localized enzymes are coloured dark green in the image. First, dihydroxyacetone phosphate (or glycerone phosphate) from glycolysis is used by the cytosolic enzyme glycerol-3-phosphate dehydrogenase [NAD(+)] to synthesize sn-glycerol 3-phosphate. Second, the mitochondrial outer membrane enzyme glycerol-3-phosphate acyltransferase esterifies an acyl-group to the sn-1 position of sn-glycerol 3-phosphate to form 1-acyl-sn-glycerol 3-phosphate (lysophosphatidic acid or LPA). Third, the enzyme 1-acyl-sn-glycerol-3-phosphate acyltransferase converts LPA into phosphatidic acid (PA or 1,2-diacyl-sn-glycerol 3-phosphate) by esterifying an acyl-group to the sn-2 position of the glycerol backbone. PA is then transferred to the inner mitochondrial membrane to continue cardiolipin synthesis. Fourth, magnesium-dependent phosphatidate cytidylyltransferase catalyzes the conversion of PA into CDP-diacylglycerol. Fifth, CDP-diacylglycerol--glycerol-3-phosphate 3-phosphatidyltransferase synthesizes phosphatidylglycerophosphate (PGP). Sixth, phosphatidylglycerophosphatase and protein-tyrosine phosphatase dephosphorylates PGP to form phosphatidylglycerol (PG). Last, cardiolipin synthase catalyzes the synthesis of cardiolipin by transferring a phosphatidyl group from a second CDP-diacylglycerol to PG. It requires a divalent metal cation cofactor.

Proteins:
Glycerol-3-phosphate dehydrogenase [NAD(+)], cytoplasmic (Gpd1, P13707); Glycerol-3-phosphate dehydrogenase [NAD(+)], cytoplasmic (Gpd1, Q5DTS5); 1-Acyl-sn-glycerol-3-phosphate acyltransferase epsilon (Agpat5, Q9D1E8); 1-acyl-sn-glycerol-3-phosphate acyltransferase epsilon (Agpat5, Q8CGN6); Phosphatidate cytidylyltransferase 2 (Cds2, Q99L43); Phosphatidate cytidylyltransferase 2 (Cds2, Q6NSU1); CDP-diacylglycerol--glycerol-3-phosphate 3-phosphatidyltransferase, mitochondrial (Pgs1, Q8BHF7); CDP-diacylglycerol--glycerol-3-phosphate 3-phosphatidyltransferase, mitochondrial (Pgs1, Q8R4R7); Phosphatidylglycerophosphatase and protein-tyrosine phosphatase 1 (Ptpmt1, Q66GT5); Phosphatidylglycerophosphatase and protein-tyrosine phosphatase 1 (Ptpmt1, Q9D622); Glycerol-3-phosphate acyltransferase; Cardiolipin synthase

Genes in the diagram:
Gpam, Crls1

Metabolites:
Coenzyme A; Cytidine monophosphate; Cytidine triphosphate; Dihydroxyacetone phosphate; Eicosatrienoyl-CoA; Glycerol 3-phosphate; Hydrogen Ion; NAD; NADH; Oleoyl-CoA; PG(16:0/16:0); Phosphate; Pyrophosphate; Water

Reactions among these elements:
1. Dihydroxyacetone phosphate + NADH => Glycerol 3-phosphate + NAD; catalysed by Glycerol-3-phosphate dehydrogenase [NAD(+)], cytoplasmic (Gpd1)

References:
PMID 3027100, PMID 3755721, PMID 3015943, PMID 1721057, PMID 16682971, PMID 16141072